A KEGG organism pathway
Organism: Sporosarcina sp. FA9 (Prokaryotes > Bacteria > Bacilli > Sporosarcina)
The steps and any description are KEGG's general ones. This genome's genes are matched to them by orthology.
Only part of this genome's gene assignments is listed here.

[Reactions]
(2S,4S)-4-Hydroxy-2,3,4,5-tetrahydrodipicolinate => 2,3,4,5-Tetrahydrodipicolinate. 2,3,4,5-Tetrahydrodipicolinate + NAD+ + H2O <=> (2S,4S)-4-Hydroxy-2,3,4,5-tetrahydrodipicolinate + NADH + H+ (R04198, EC 1.17.1.8). Catalysed by 4-hydroxy-tetrahydrodipicolinate reductase: dapB (ACP8HH_08290).
(2S,4S)-4-Hydroxy-2,3,4,5-tetrahydrodipicolinate => 2,3,4,5-Tetrahydrodipicolinate. 2,3,4,5-Tetrahydrodipicolinate + NADP+ + H2O <=> (2S,4S)-4-Hydroxy-2,3,4,5-tetrahydrodipicolinate + NADPH + H+ (R04199, EC 1.17.1.8). Catalysed by 4-hydroxy-tetrahydrodipicolinate reductase: dapB.

Name of this pathway: Lysine biosynthesis - Sporosarcina sp. FA9
KEGG pathway spoq00300
Class: Metabolism > Amino acid metabolism
